# Peroxisome - Wolbachia endosymbiont of Drosophila yakuba
KEGG pathway wey04146
Organism: Wolbachia endosymbiont of Drosophila yakuba (Prokaryotes > Bacteria > Alphaproteobacteria > Wolbachia)
Genes are placed on KEGG's reference pathway by orthology. The organism may not use every step.
Class: Cellular Processes > Transport and catabolism

[Genes]
  wYak_00820: Malonyl-CoA decarboxylase, putative [K01578; EC 4.1.1.9]
  wYak_05280: Isocitrate dehydrogenase, NAD-dependent [K00031; EC 1.1.1.42]
  sodB (wYak_04820): Superoxide dismutase [K04564; EC 1.15.1.1]
